A KEGG organism pathway
Organism: Streptococcus agalactiae CNCTC 10/84 (Prokaryotes > Bacteria > Bacilli > Streptococcus)
Derived from the reference map by orthology, which does not show that the pathway is active here.

Reaction sequence 1 (genes listed for only part of it):
Step 1: CO2 + D-Ribulose 1,5-bisphosphate => 3-Phospho-D-glycerate. Reaction R00024. No gene is listed for this step.
Step 2: 3-Phospho-D-glycerate => 3-Phospho-D-glyceroyl phosphate. ATP + 3-Phospho-D-glycerate <=> ADP + 3-Phospho-D-glyceroyl phosphate (R01512, EC 2.7.2.3). Catalysed by phosphoglycerate kinase: W903_1756.
Step 3: 3-Phospho-D-glyceroyl phosphate => D-Glyceraldehyde 3-phosphate. D-Glyceraldehyde 3-phosphate + Orthophosphate + NAD+ <=> 3-Phospho-D-glyceroyl phosphate + NADH + H+ (R01061, EC 1.2.1.12). Catalysed by glyceraldehyde 3-phosphate dehydrogenase (phosphorylating): gap (W903_1758).
Step 4: D-Glyceraldehyde 3-phosphate <=> Glycerone phosphate (R01015, EC 5.3.1.1). Catalysed by triosephosphate isomerase (TIM): tpiA (W903_0848).
Step 5: D-Glyceraldehyde 3-phosphate + Glycerone phosphate => D-Fructose 1,6-bisphosphate. D-Fructose 1,6-bisphosphate <=> Glycerone phosphate + D-Glyceraldehyde 3-phosphate (R01068, EC 4.1.2.13). Catalysed by fructose-bisphosphate aldolase, class II: fba (W903_0185).
Step 6: D-Fructose 1,6-bisphosphate => D-Fructose 6-phosphate. D-Fructose 1,6-bisphosphate + H2O <=> D-Fructose 6-phosphate + Orthophosphate (R00762, EC 3.1.3.11). Catalysed by fructose-1,6-bisphosphatase III: fbp (W903_0693).
Step 7: D-Fructose 6-phosphate + D-Glyceraldehyde 3-phosphate <=> D-Erythrose 4-phosphate + D-Xylulose 5-phosphate (R01067, EC 2.2.1.1). Catalysed by transketolase: W903_0262, W903_0263, tkt (W903_0334).
Step 8: D-Erythrose 4-phosphate + Glycerone phosphate => Sedoheptulose 1,7-bisphosphate. Sedoheptulose 1,7-bisphosphate <=> Glycerone phosphate + D-Erythrose 4-phosphate (R01829, EC 4.1.2.13). Catalysed by fructose-bisphosphate aldolase, class II: fba.
Step 9: From the product of step 7: D-Erythrose 4-phosphate + D-Fructose 6-phosphate => Sedoheptulose 7-phosphate + D-Glyceraldehyde 3-phosphate. Sedoheptulose 7-phosphate + D-Glyceraldehyde 3-phosphate <=> D-Erythrose 4-phosphate + D-Fructose 6-phosphate (R08575, EC 2.2.1.2). Catalysed by transaldolase: fsa (W903_1799).
Step 10: From the product of step 8: Sedoheptulose 1,7-bisphosphate => Sedoheptulose 7-phosphate. Reaction R01845. No gene is listed for this step.
Step 11: Sedoheptulose 7-phosphate + D-Glyceraldehyde 3-phosphate <=> D-Ribose 5-phosphate + D-Xylulose 5-phosphate (R01641, EC 2.2.1.1). Catalysed by transketolase: W903_0262, W903_0263, tkt.
Step 12: D-Ribose 5-phosphate <=> D-Ribulose 5-phosphate (R01056, EC 5.3.1.6). Catalysed by ribose 5-phosphate isomerase A: rpiA (W903_1266).
Step 13: From the product of step 11: D-Xylulose 5-phosphate => D-Ribulose 5-phosphate. D-Ribulose 5-phosphate <=> D-Xylulose 5-phosphate (R01529, EC 5.1.3.1). Catalysed by ribulose-phosphate 3-epimerase: rpe (W903_1766).
Step 14: D-Ribulose 5-phosphate => D-Ribulose 1,5-bisphosphate. Reaction R01523. No gene is listed for this step.

Reaction sequence 2 (genes listed for only part of it):
Step 1: Phosphoenolpyruvate => Oxaloacetate. Orthophosphate + Oxaloacetate <=> H2O + Phosphoenolpyruvate + CO2 (R00345, EC 4.1.1.31). Catalysed by phosphoenolpyruvate carboxylase: W903_0845.
Step 2: Oxaloacetate => (S)-Malate. Reaction R00343. No gene is listed for this step.
Step 3: (S)-Malate <=> Pyruvate + CO2. Reaction R00216. No gene is listed for this step.
Step 4: Pyruvate => Phosphoenolpyruvate. ATP + Pyruvate + Orthophosphate <=> AMP + Phosphoenolpyruvate + Diphosphate (R00206, EC 2.7.9.1). Catalysed by pyruvate, orthophosphate dikinase: ppdK (W903_1661).

This pathway is Carbon fixation in photosynthetic organisms - Streptococcus agalactiae CNCTC 10/84.
KEGG pathway sagn00710
Class: Metabolism > Energy metabolism
